One subsystem of Path2Models BMID000000142621, a genome-scale metabolic model of Thermacetogenium phaeum (strain ATCC BAA-254 / DSM 12270 / PB): 2 reactions and 4 genes.
The model assigns no subsystems; reactions are grouped by the KEGG pathway of their KEGG reaction, so a group may be only a fragment of its pathway. Arrows are two-way because the pipeline did not curate directions.

1. Pyridoxal 5-phosphate synthase, EC 4.3.3.6
   H(+) + pyridoxal 5'-phosphate + 3 H2O + L-glutamate + phosphate <-> D-ribulose 5-phosphate(2-) + L-glutamine zwitterion + D-glyceraldehyde 3-phosphate  (intracellular)
   Genes: Tph_c00150 or Tph_c00140
   KEGG R07456

2. O-Phospho-4-hydroxy-L-threonine phospho-lyase (adding water), EC 4.2.3.1
   H2O + 4-(phosphonooxy)-L-threonine <-> 4-hydroxy-L-threonine + phosphate  (intracellular)
   Genes: Tph_c15550 or Tph_c27010
   KEGG R05086

Subsystem: Vitamin B6 metabolism